Folate Metabolism in Saccharomyces cerevisiae S288C
Subsystem of iMM904 (mtefagh/sparseQFCA.jl), a genome-scale metabolic model of Saccharomyces cerevisiae S288C. It holds 6 reactions and 29 genes.
The model file names no subsystems; reactions are grouped by the subsystem or pathway that their identifiers have in BiGG, VMH, KEGG or MetaCyc, so a group may be only a fragment of its pathway.

1. Aspartate oxidase (ASPOcm), EC 1.4.3.16
   1.20862e-16 1 2 Diacylglycerol yeast specific C3540H6644O500 [cytosol] + 32.121 3-(4-Hydroxyphenyl)pyruvate [cytosol] + 4.21334e-16 3-Methyl-2-oxobutanoate [cytosol] + 91.6173 2-Oxoglutarate [mitochondrion] + L-Aspartate [cytosol] + 109.014 ATP C10H12N5O13P3 [cytosol] + 2.71072e-12 ATP C10H12N5O13P3 [nucleus] + 2.41723e-16 Decanoyl-CoA (n-C10:0CoA) [cytosol] + 7.2517e-16 Dodecanoyl-CoA (n-C12:0CoA) [cytosol] + Dihydroxyacetone phosphate [cytosol] + FAD [mitochondrion] + 32.121 L-Glutamate [cytosol] + 5.98768e-15 GTP C10H12N5O14P3 [cytosol] + 1916 H2O [cytosol] + 8.10019e-13 H2O [extracellular space] + 10.3975 H+ [extracellular space] + 16.2559 H+ [mitochondrion] + 20.6546 H+ [vacuole] + 2.04511 Hexadecenoyl-CoA (n-C16:1CoA) [cytosol] + 0.031223 Hexacosanoyl CoA n C260CoA C47H82N7O17P3S [cytosol] + 2.85524 NAD+ [cytosol] + 9.04237e-16 NADPH [cytosol] + 16.2559 NADPH [mitochondrion] + 1.08776e-15 Octadecynoyl CoA n C182CoA C39H62N7O17P3S [cytosol] + 0.843022 Octadecenoyl-CoA (n-C18:1CoA) [cytosol] + 0.062446 Palmitoyl-CoA (n-C16:0CoA) [cytosol] + 891.132 5-Phospho-alpha-D-ribose 1-diphosphate [cytosol] + 0.0936691 Stearoyl-CoA (n-C18:0CoA) [cytosol] + 0.0468345 Tetradecanoyl-CoA (n-C14:0CoA) [cytosol] + 1.77636e-15 L-Threonine [cytosol] + 16.2559 Oxidized thioredoxin [mitochondrion] + 3.68559e-11 L-Tryptophan [cytosol] + 2.71072e-12 UMP C9H11N2O9P [nucleus] + 4.16007e-16 Uracil [cytosol] + 10.3975 Uridine [extracellular space] + 22.9965 UTP C9H11N2O15P3 [cytosol] + 91.6173 L-Valine [mitochondrion] + 895.696 Xanthine [cytosol] + 1.46448e-18 Xanthosine [extracellular space] + 1.0423e-13 D-Xylose [extracellular space] + 13.636 Xylitol C5H12O5 [extracellular space] + 104.247 D-Xylulose [cytosol] + 18.6888 Zymosterol ester yeast specific C1694H2993O101 [cytosol] + 8.10019e-15 Zymosterol ester yeast specific C1694H2993O101 [extracellular space] -> 1.77636e-15 2-Oxobutanoate [cytosol] + 91.6173 3-Methyl-2-oxobutanoate [mitochondrion] + 109.014 ADP C10H12N5O10P2 [cytosol] + 2.71072e-12 ADP C10H12N5O10P2 [nucleus] + 32.121 2-Oxoglutarate [cytosol] + 3.1223 CoA [cytosol] + FADH2 [mitochondrion] + 5.98768e-15 GDP C10H12N5O11P2 [cytosol] + 91.6173 L-Glutamate [mitochondrion] + 2061.92 H+ [cytosol] + 37.44 Hexadecanoate (n-C16:0) [cytosol] + 1.62004e-14 Hexadecanoate (n-C16:0) [extracellular space] + 1226.16 Hexadecenoate (n-C16:1) [cytosol] + 5.30562e-13 Hexadecenoate (n-C16:1) [extracellular space] + 18.72 Hexacosanoate n C260 C26H51O2 [cytosol] + 8.10019e-15 Hexacosanoate n C260 C26H51O2 [extracellular space] + 2.85524 NADH [cytosol] + 9.04237e-16 NADP+ [cytosol] + 16.2559 NADP+ [mitochondrion] + 1.77636e-15 Ammonium [cytosol] + 56.1601 Octadecanoate (n-C18:0) [cytosol] + 2.43006e-14 Octadecanoate (n-C18:0) [extracellular space] + 505.441 Octadecenoate (n-C18:1) [cytosol] + 2.18705e-13 Octadecenoate (n-C18:1) [extracellular space] + 46.9931 Phosphate [cytosol] + 891.132 Diphosphate [cytosol] + Quinolinate [cytosol] + 16.2559 Reduced thioredoxin [mitochondrion] + 1.20862e-16 Triglyceride yeast specific C5160H9566O600 [cytosol] + 3.68559e-11 L-Tryptophan [extracellular space] + 28.08 Tetradecanoate (n-C14:0) [cytosol] + 1.21503e-14 Tetradecanoate (n-C14:0) [extracellular space] + 11.4664 L-Tyrosine [cytosol] + 20.6546 L-Tyrosine [vacuole] + 2.71072e-12 UDP C9H11N2O12P2 [nucleus] + 24.9076 UMP C9H11N2O9P [cytosol] + 8.48641 Uridine [cytosol] + 4.21334e-16 L-Valine [cytosol] + 4.56345 Xanthine [extracellular space] + 891.132 Xanthosine 5'-phosphate [cytosol] + 1.46448e-18 Xanthosine [cytosol] + 107.103 D-Xylulose 5-phosphate [cytosol] + 1.03326e-13 D-Xylose [cytosol] + 10.7807 Xylitol C5H12O5 [cytosol] + 18.6888 Zymosterol C27H44O [cytosol] + 2.13954e-14 Zymosterol C27H44O [extracellular space]
   Genes: SRY1 [YKL218C] and TRX3 [YCR083W] and TRR2 [YHR106W] and DGA1 [YOR245C] and TAT2 [YOL020W] and AAT2 [YLR027C] and AVT1 [YJR001W] and URA6 [YKL024C] and FUR1 [YHR128W] and URK1 [YNR012W] and URK1 [YNR012W] and FUI1 [YBL042C] and YND1 [YER005W] and BAT2 [YJR148W] and BAT1 [YHR208W] and XPT1 [YJR133W] and XKS1 [YGR194C] and GRE3 [YHR104W] and XYL2 [YLR070C] and ARE1 [YCR048W] and YEH1 [YLL012W] and YEH2 [YLR020C] and AUS1 [YOR011W]

2. 5 formethyltetrahydrofolate cyclo ligase  mitochondrial (FTHFCLm), EC 6.3.3.2
   ATP C10H12N5O13P3 + H2O -> ADP C10H12N5O10P2 + H+ + Phosphate  (mitochondrion)
   Genes: GCV3 [YAL044C] and PDB1 [YBR221C] and GCV1 [YDR019C] and PDA1 [YER178W] and GCV2 [YMR189W]

3. Methylenetetrahydrofolate dehydrogenase  NAD (MTHFD2i), EC 1.5.1.15
   5,10-Methylenetetrahydrofolate + NAD+ -> 5,10-Methenyltetrahydrofolate + NADH  (cytosol)
   Genes: MTD1 [YKR080W]

4. Methenyltetrahydrofolate cyclohydrolase (MTHFC), EC 1.5.1.15, 3.5.4.9
   H2O + 5,10-Methenyltetrahydrofolate <-> 10-Formyltetrahydrofolate + H+  (cytosol)
   Genes: ADE3 [YGR204W]

5. Methylenetetrahydrofolate dehydrogenase (NADP) (MTHFD), EC 1.5.1.5
   5,10-Methylenetetrahydrofolate + NADP+ <-> 5,10-Methenyltetrahydrofolate + NADPH  (cytosol)
   Genes: ADE3 [YGR204W]

6. Formate-tetrahydrofolate ligase (FTHFLi), EC 6.3.4.3
   ATP C10H12N5O13P3 + Formate + 5,6,7,8-Tetrahydrofolate -> 10-Formyltetrahydrofolate + ADP C10H12N5O10P2 + Phosphate  (cytosol)
   Genes: ADE3 [YGR204W]